One subsystem of 1437007.3 (emmamglass/PATHGENN), a genome-scale metabolic model of Streptococcus pyogenes STAB902: 63 reactions and 48 genes.
The model file names no subsystems; reactions are grouped by the subsystem or pathway that their identifiers have in BiGG, VMH, KEGG or MetaCyc, so a group may be only a fragment of its pathway.
The model names genes by KEGG entries, such as bih:BIP78_1623. These are probably homologs, not this organism's own genes.

1. 5'-Nucleotidase (Dcmp), EC 3.1.3.-, 3.1.3.5
   dCMP + H2O → Deoxycytidine + Phosphate  (cytosol)
   Genes: bih:BIP78_1623 or spg:SpyM3_0591 or bcir:C2I06_22655 or paee:R70331_06225

2. Deoxycytidine aminohydrolase, EC 3.5.4.14, 3.5.4.5
   H2O + H+ + Deoxycytidine ⇌ NH3 + Deoxyuridine  (cytosol)
   Genes: spm:spyM18_1181 or sagp:V193_04415

3. ATP:deoxyuridine 5'-phosphotransferase, EC 2.7.1.21
   ATP + Deoxyuridine ⇌ ADP + H+ + dUMP  (cytosol)
   Genes: sps:SPs0997

4. 5'-Nucleotidase (Dump), EC 3.1.3.5
   H2O + dUMP → Deoxyuridine + Phosphate  (cytosol)
   Genes: bih:BIP78_1623 or spg:SpyM3_0591 or bcir:C2I06_22655 or paee:R70331_06225

5. deoxyuridine:orthophosphate 2-deoxy-D-ribosyltransferase, EC 2.4.2.1, 2.4.2.23, 2.4.2.3
   Phosphate + Deoxyuridine ⇌ Uracil + deoxyribose-1-phosphate  (cytosol)
   Genes: spy:SPy_1869 or psyt:DSAG12_03462 or spy:SPy_0894 or spy:SPy_0892

6. Uridine:Phosphate Alpha-D-Ribosyltransferase, EC 2.4.2.2, 2.4.2.3
   Phosphate + Uridine ⇌ Uracil + Ribose 1-phosphate  (cytosol)
   Genes: spy:SPy_1869 or psyt:DSAG12_03462

7. UMP diphosphorylase, EC 2.4.2.9
   Uracil + PRPP → PPi + H+ + UMP  (cytosol)
   Genes: spz:M5005_Spy0639 or spy:SPy_0392

8. Rxnqt-4150, EC 3.1.3.5
   UMP + H2O → Uridine + Phosphate  (cytosol)
   Genes: bih:BIP78_1623 or spg:SpyM3_0591 or bcir:C2I06_22655 or paee:R70331_06225

9. Cytidine Deaminase, EC 3.5.4.5
   H2O + H+ + Cytidine ⇌ NH3 + Uridine  (cytosol)
   Genes: spm:spyM18_1181 or sagp:V193_04415

10. ITP:uridine 5'-phosphotransferase, EC 2.7.1.48
   ITP + Uridine ⇌ H+ + IDP + UMP  (cytosol)
   Genes: spy:SPy_1368

11. ITP:cytidine 5'-phosphotransferase, EC 2.7.1.48
   ITP + Cytidine ⇌ CMP + H+ + IDP  (cytosol)
   Genes: spy:SPy_1368

12. Ump Kinase, EC 2.7.4.14, 2.7.4.22, 2.7.4.4
   ATP + H+ + UMP ⇌ ADP + UDP  (cytosol)
   Genes: spg:SpyM3_0537 or spy:SPy_0462

13. dUTP:uridine 5'-phosphotransferase, EC 2.7.1.48
   Uridine + dUTP ⇌ H+ + UMP + dUDP  (cytosol)
   Genes: spy:SPy_1368

14. dGTP:uridine 5'-phosphotransferase, EC 2.7.1.48
   dGTP + Uridine ⇌ H+ + UMP + dGDP  (cytosol)
   Genes: spy:SPy_1368

15. GTP:uridine 5'-phosphotransferase, EC 2.7.1.48
   GTP + Uridine ⇌ GDP + H+ + UMP  (cytosol)
   Genes: spy:SPy_1368

16. UTP:uridine 5'-phosphotransferase, EC 2.7.1.48
   UTP + Uridine ⇌ UDP + H+ + UMP  (cytosol)
   Genes: spy:SPy_1368

17. dCTP:uridine 5'-phosphotransferase, EC 2.7.1.48
   Uridine + dCTP ⇌ H+ + UMP + dCDP  (cytosol)
   Genes: spy:SPy_1368

18. dTTP:uridine 5'-phosphotransferase, EC 2.7.1.48
   Uridine + TTP ⇌ H+ + UMP + dTDP  (cytosol)
   Genes: spy:SPy_1368

19. ATP:uridine 5'-phosphotransferase, EC 2.7.1.48
   ATP + Uridine ⇌ ADP + H+ + UMP  (cytosol)
   Genes: spy:SPy_1368

20. dATP:uridine 5'-phosphotransferase, EC 2.7.1.48
   dATP + Uridine ⇌ H+ + UMP + dADP  (cytosol)
   Genes: spy:SPy_1368

21. dATP:cytidine 5'-phosphotransferase, EC 2.7.1.48
   dATP + Cytidine ⇌ CMP + H+ + dADP  (cytosol)
   Genes: spy:SPy_1368

22. Thymidylate Kinase, EC 2.7.4.12, 2.7.4.13, 2.7.4.9
   ATP + H+ + dTMP ⇌ dTDP + ADP  (cytosol)
   Genes: spg:SpyM3_0289

23. Dtdp Phosphotransferase, EC 2.7.4.6
   ATP + dTDP ⇌ TTP + ADP  (cytosol)
   Genes: spg:SpyM3_0584 or spj:MGAS2096_Spy0848

24. dTTP:cytidine 5'-phosphotransferase, EC 2.7.1.48
   TTP + Cytidine ⇌ CMP + H+ + dTDP  (cytosol)
   Genes: spy:SPy_1368

25. 2'-Deoxycytidine diphosphate:oxidized-thioredoxin 2'-oxidoreductase, EC 1.17.4.1
   CDP + trdrd ⇌ dCDP + H2O + trdox  (cytosol)
   Genes: spy:SPy_1378 or spg:SpyM3_0303 or spg:SpyM3_1049 or spg:SpyM3_0301 or jpo:G7058_09485 or abi:Aboo_1160

26. Dcdp Phosphotransferase, EC 2.7.4.6
   ATP + dCDP ⇌ ADP + dCTP  (cytosol)
   Genes: spg:SpyM3_0584 or spj:MGAS2096_Spy0848

27. 2'-Deoxyuridine 5'-Triphosphate:Oxydized-Thioredoxin 2'-Oxidoreductase, EC 1.17.4.2
   CTP + trdrd ⇌ dCTP + H2O + trdox  (cytosol)
   Genes: cace:CACET_c36640

28. dCTP:cytidine 5'-phosphotransferase, EC 2.7.1.48
   dCTP + Cytidine ⇌ CMP + H+ + dCDP  (cytosol)
   Genes: spy:SPy_1368

29. Cytidylate Kinase, EC 2.7.4.14, 2.7.4.25
   ATP + H+ + dCMP ⇌ ADP + dCDP  (cytosol)
   Genes: spg:SpyM3_0537

30. 2'-Deoxyuridine 5'-diphosphate:oxidized-thioredoxin, EC 1.17.4.1
   UDP + trdrd ⇌ dUDP + trdox + H2O  (cytosol)
   Genes: spy:SPy_1378 or spg:SpyM3_0303 or spg:SpyM3_1049 or spg:SpyM3_0301 or jpo:G7058_09485 or abi:Aboo_1160

31. ATP:dUMP phosphotransferase, EC 2.7.4.4, 2.7.4.9
   ATP + H+ + dUMP ⇌ ADP + dUDP  (cytosol)
   Genes: spg:SpyM3_0289

32. Dudp Phosphotransferase, EC 2.7.4.6
   ATP + dUDP ⇌ ADP + dUTP  (cytosol)
   Genes: spg:SpyM3_0584 or spj:MGAS2096_Spy0848

33. Dutp Pyrophosphatase, EC 3.6.1.19, 3.6.1.23
   dUTP + H2O → dUMP + PPi + 2 H+  (cytosol)
   Genes: spg:SpyM3_0263 or spy:SPy_0235 or ntr:B0W44_04475

34. 5,10-Methylenetetrahydrofolate:dUMP C-methyltransferase, EC 2.1.1.45
   5-10-Methylenetetrahydrofolate + dUMP → dTMP + Dihydrofolate  (cytosol)
   Genes: spy:SPy_0882

35. 5'-nucleotidase (dTMP), EC 3.1.3.35, 3.1.3.5
   dTMP + H2O → Thymidine + Phosphate  (cytosol)
   Genes: bih:BIP78_1623 or spg:SpyM3_0591 or bcir:C2I06_22655 or paee:R70331_06225

36. ATP:thymidine 5'-phosphotransferase, EC 2.7.1.21
   Thymidine + ATP ⇌ dTMP + ADP + H+  (cytosol)
   Genes: sps:SPs0997

37. Dcmp Aminohydrolase, EC 3.5.4.12
   H2O + H+ + dCMP ⇌ NH3 + dUMP  (cytosol)
   Genes: spy:SPy_1823

38. 2'-Deoxyuridine 5'-Triphosphate:Oxydized-Thioredoxin 2'-Oxidoreductase, EC 1.17.4.2
   UTP + trdrd ⇌ H2O + dUTP + trdox  (cytosol)
   Genes: cace:CACET_c36640

39. dUTP:cytidine 5'-phosphotransferase, EC 2.7.1.48
   dUTP + Cytidine ⇌ CMP + H+ + dUDP  (cytosol)
   Genes: spy:SPy_1368

40. Thioredoxin Reductase (Nadph), EC 1.6.4.5, 1.8.1.9
   NADPH + H+ + trdox ⇌ NADP + trdrd  (cytosol)
   Genes: taci:TDSAC_0959 or bprc:D521_1445 or spg:SpyM3_1395 or sphz:E3D81_00260 or mhad:B586_16720

41. dGTP:cytidine 5'-phosphotransferase, EC 2.7.1.48
   dGTP + Cytidine ⇌ CMP + H+ + dGDP  (cytosol)
   Genes: spy:SPy_1368

42. Cytidine-5'-Monophosphate Phosphohydrolase, EC 3.1.3.5, 3.1.3.91
   CMP + H2O → Cytidine + Phosphate  (cytosol)
   Genes: bih:BIP78_1623 or spg:SpyM3_0591 or bcir:C2I06_22655 or paee:R70331_06225

43. UTP:cytidine 5'-phosphotransferase, EC 2.7.1.48
   UTP + Cytidine ⇌ UDP + CMP + H+  (cytosol)
   Genes: spy:SPy_1368

44. ATP:cytidine 5'-phosphotransferase, EC 2.7.1.-, 2.7.1.213, 2.7.1.48
   ATP + Cytidine ⇌ ADP + CMP + H+  (cytosol)
   Genes: spy:SPy_1368

45. GTP:cytidine 5'-phosphotransferase, EC 2.7.1.-, 2.7.1.48
   GTP + Cytidine ⇌ GDP + CMP + H+  (cytosol)
   Genes: spy:SPy_1368

46. 3-Hydroxypropionate:Nadp+ Oxidoreductase, EC 1.1.1.-, 1.1.1.298
   Hydracrylic acid + NADP ⇌ 3-Oxopropanoate + NADPH + H+  (cytosol)
   Genes: spi:MGAS10750_Spy1002 or spz:M5005_Spy0852

47. CARBPSYN-RXN, EC 6.3.5.5
   H2O + 2 ATP + L-Glutamine + H2CO3 → Carbamoylphosphate + 2 ADP + Phosphate + L-Glutamate + 2 H+  (cytosol)
   Genes: spy:SPy_0833 or sps:SPs1292 or haxi:HAALTHF_04080n

48. ASPCARBTRANS-RXN, EC 2.1.3.2
   L-Aspartate + Carbamoylphosphate → N-Carbamoyl-L-aspartate + Phosphate + H+  (cytosol)
   Genes: spy:SPy_0832

49. Dihydroorotase, EC 3.5.2.3
   H+ + N-Carbamoyl-L-aspartate ⇌ H2O + S-Dihydroorotate  (cytosol)
   Genes: spm:spyM18_0965

50. Dihydroorotate Dehydrogenase (Ambiguous), EC 1.3.3.1, 1.3.98.1
   O2 + S-Dihydroorotate → Orotate + H2O2  (cytosol)
   Genes: spg:SpyM3_1091

51. OPRT, EC 2.4.2.10
   Orotidylic acid + PPi + H+ ⇌ PRPP + Orotate  (cytosol)
   Genes: spm:spyM18_0960

52. (S)-Dihydroorotate:Nad+ Oxidoreductase, EC 1.3.1.14, 1.3.3.2
   NAD + S-Dihydroorotate ⇌ NADH + H+ + Orotate  (cytosol)
   Genes: cki:Calkr_1374

53. ATP:UDP phosphotransferase, EC 2.7.4.6
   ATP + UDP ⇌ ADP + UTP  (cytosol)
   Genes: spg:SpyM3_0584 or spj:MGAS2096_Spy0848

54. CTP synthase, EC 6.3.4.2
   H2O + ATP + L-Glutamine + UTP → CTP + ADP + Phosphate + L-Glutamate + 2 H+  (cytosol)
   Genes: spy:SPy_1894

55. ATP:CDP phosphotransferase, EC 2.7.4.6
   ATP + CDP ⇌ ADP + CTP  (cytosol)
   Genes: spg:SpyM3_0584 or spj:MGAS2096_Spy0848

56. Utp:Ammonia Ligase (Adp-Forming), EC 6.3.4.2
   ATP + NH3 + UTP → ADP + Phosphate + CTP + 2 H+  (cytosol)
   Genes: spy:SPy_1894

57. Atp:2'-Deoxy-5-Hydroxymethylcytidine-5'-Diphosphate Phosphotransferase, EC 2.7.4.6
   2'-Deoxy-5-hydroxymethylcytidine-5'-diphosphate + ATP ⇌ 2'-Deoxy-5-hydroxymethylcytidine-5'-triphosphate + ADP  (cytosol)
   Genes: spg:SpyM3_0584 or spj:MGAS2096_Spy0848

58. Cytidylate Kinase, EC 2.7.4.14, 2.7.4.25
   ATP + CMP + H+ ⇌ ADP + CDP  (cytosol)
   Genes: spg:SpyM3_0537

59. 2',3'-Cyclic UMP 3'-nucleotidohydrolase, EC 3.1.4.16
   2',3'-Cyclic UMP + H2O ⇌ 3'-UMP + H+  (cytosol)
   Genes: bcir:C2I06_22655

60. 3'-nucleotidase (3'-UMP), EC 3.1.3.6
   H2O + 3'-UMP → Phosphate + Uridine  (cytosol)
   Genes: bcir:C2I06_22655

61. 2',3'-Cyclic CMP 3'-nucleotidohydrolase, EC 3.1.4.16
   2',3'-Cyclic CMP + H2O ⇌ 3'-CMP + H+  (cytosol)
   Genes: bcir:C2I06_22655

62. 3'-nucleotidase (3'-cMP), EC 3.1.3.6
   H2O + 3'-CMP → Phosphate + Cytidine  (cytosol)
   Genes: bcir:C2I06_22655

63. ODCase, EC 4.1.1.23
   H+ + Orotidylic acid → CO2 + UMP  (cytosol)
   Genes: spg:SpyM3_0616

Subsystem: Pyrimidine metabolism